One subsystem of Subdoligranulum_variabile_DSM_15176_fna_assembly_RAST_fbamodel_SEED_model (hzauzqy/Exogenous-Nutrients), a genome-scale metabolic model of Subdoligranulum variabile DSM 15176: 6 reactions and 9 genes.
The model file names no subsystems; reactions are grouped by the subsystem or pathway that their identifiers have in BiGG, VMH, KEGG or MetaCyc, so a group may be only a fragment of its pathway.

1. oxaloacetate carboxy lyase pyruvate forming, EC 1.1.1.38, 1.1.1.40, 4.1.1.112
   H+ + Oxaloacetate -> CO2 + Pyruvate  (cytosol_0)
   Genes: COBRAProtein41 [Subdoligranulum_variabile_DSM_15176.fna_assembly.RAST.CDS.2672] or COBRAProtein40 [Subdoligranulum_variabile_DSM_15176.fna_assembly.RAST.CDS.2208]

2. Lactate NAD plus oxidoreductase, EC 1.1.1.28
   NAD + D-Lactate <-> H+ + NADH + Pyruvate  (cytosol_0)
   Genes: COBRAProtein47 [Subdoligranulum_variabile_DSM_15176.fna_assembly.RAST.CDS.2276] or COBRAProtein48 [Subdoligranulum_variabile_DSM_15176.fna_assembly.RAST.CDS.549]

3. ATP pyruvate phosphate phosphotransferase, EC 2.7.9.1
   ATP + Phosphate + Pyruvate -> PPi + 2 H+ + AMP + Phosphoenolpyruvate  (cytosol_0)
   Genes: COBRAProtein72 [Subdoligranulum_variabile_DSM_15176.fna_assembly.RAST.CDS.2515]

4. Acetyl-CoA:formate C-acetyltransferase, EC 2.3.1.54
   CoA + Pyruvate -> Acetyl-CoA + Formate  (cytosol_0)
   Genes: COBRAProtein42 [Subdoligranulum_variabile_DSM_15176.fna_assembly.RAST.CDS.2734]

5. (S)-Malate:NADP+ oxidoreductase(oxaloacetate-decarboxylating), EC 1.1.1.40
   NADP + L-Malate -> CO2 + NADPH + Pyruvate  (cytosol_0)
   Genes: COBRAProtein85 [Subdoligranulum_variabile_DSM_15176.fna_assembly.RAST.CDS.2339]

6. Acetyl phosphate phosphohydrolase, EC 3.6.1.7
   H2O + Acetylphosphate -> H+ + Phosphate + Acetate  (cytosol_0)
   Genes: COBRAProtein497 [Subdoligranulum_variabile_DSM_15176.fna_assembly.RAST.CDS.2986] or COBRAProtein498 [Subdoligranulum_variabile_DSM_15176.fna_assembly.RAST.CDS.587]

Genes: COBRAProtein41, COBRAProtein40, COBRAProtein47, COBRAProtein48, COBRAProtein72, COBRAProtein85, COBRAProtein42, COBRAProtein497, COBRAProtein498

Subsystem: Pyruvate metabolism